A KEGG organism pathway
Organism: Venturia canescens (Eukaryotes > Animals > Insects > Hymenoptera)
Projected from a reference pathway through KEGG orthologs, so not all of it need apply to this organism.

## Reaction sequence 1
Step 1: Oxaloacetate + Acetyl-CoA => Citrate. Citrate + CoA <=> Acetyl-CoA + H2O + Oxaloacetate (R00351, EC 2.3.3.1). Catalysed by citrate synthase: 122406304, kdn (122418936).
Step 2: Citrate => Isocitrate. Citrate <=> cis-Aconitate + H2O (R01325, EC 4.2.1.3). Catalysed by aconitate hydratase: 122406273, 122414368. Then: Isocitrate <=> cis-Aconitate + H2O (R01900, EC 4.2.1.3). Catalysed by aconitate hydratase: 122406273, 122414368. Alternatively: Citrate <=> Isocitrate (R01324, EC 4.2.1.3). Catalysed by aconitate hydratase: 122406273, 122414368.
Step 3: Isocitrate => 2-Oxoglutarate. Isocitrate + NADP+ <=> Oxalosuccinate + NADPH + H+ (R01899, EC 1.1.1.42). Catalysed by isocitrate dehydrogenase: Idh (122409991). Then: Oxalosuccinate <=> 2-Oxoglutarate + CO2 (R00268, EC 1.1.1.42). Catalysed by isocitrate dehydrogenase: Idh. Alternatively: Isocitrate + NADP+ <=> 2-Oxoglutarate + CO2 + NADPH + H+ (R00267, EC 1.1.1.42). Catalysed by isocitrate dehydrogenase: Idh. Alternatively: Isocitrate + NAD+ <=> 2-Oxoglutarate + CO2 + NADH + H+ (R00709, EC 1.1.1.41). Catalysed by isocitrate dehydrogenase (NAD+): Idh3b (122406425), Idh3a (122412134), Idh3g (122417058).

## Further reactions
- 3-Methyl-2-oxobutanoic acid <=> L-Valine. L-Valine + 2-Oxoglutarate <=> 3-Methyl-2-oxobutanoic acid + L-Glutamate (R01214, EC 2.6.1.42). Catalysed by branched-chain amino acid aminotransferase: Bcat (122406159).
- (S)-3-Methyl-2-oxopentanoic acid <=> L-Isoleucine. L-Isoleucine + 2-Oxoglutarate <=> (S)-3-Methyl-2-oxopentanoic acid + L-Glutamate (R02199, EC 2.6.1.42). Catalysed by branched-chain amino acid aminotransferase: Bcat.
- N-Acetylornithine => L-Ornithine. N-Acetylornithine + H2O <=> Acetate + L-Ornithine (R00669, EC 3.5.1.14). Catalysed by aminoacylase: 122418867.
- 2-Oxoglutarate <=> L-Glutamate. L-Alanine + 2-Oxoglutarate <=> Pyruvate + L-Glutamate (R00258, EC 2.6.1.2). Catalysed by alanine transaminase: 122414049.
- Links 2-Oxoglutarate + L-Phenylalanine and L-Glutamate + Phenylpyruvate. L-Phenylalanine + 2-Oxoglutarate <=> Phenylpyruvate + L-Glutamate (R00694, EC 2.6.1.1). Catalysed by aspartate aminotransferase, cytoplasmic: Got1 (122419235); aspartate aminotransferase, mitochondrial: Got2 (122411481).
- Links 2-Oxoglutarate + L-Tyrosine and L-Glutamate + 3-(4-Hydroxyphenyl)pyruvate. L-Tyrosine + 2-Oxoglutarate <=> 3-(4-Hydroxyphenyl)pyruvate + L-Glutamate (R00734, EC 2.6.1.1). Catalysed by aspartate aminotransferase, cytoplasmic: Got1; aspartate aminotransferase, mitochondrial: Got2.
- 2-Oxoglutarate => Succinyl-CoA. 2-Oxoglutarate + CoA + NAD+ <=> Succinyl-CoA + CO2 + NADH + H+ (R08549, EC 1.2.1.105). Catalysed by 2-oxoglutarate dehydrogenase E1 component: Nc73EF (122406727), 122416179; dihydrolipoyl dehydrogenase: 122413503; 2-oxoglutarate dehydrogenase E2 component (dihydrolipoamide succinyltransferase): 122408648.
- 2-Oxoadipate => Glutaryl-CoA. 2-Oxoadipate + CoA + NAD+ <=> Glutaryl-CoA + CO2 + NADH + H+ (R01933, EC 1.2.1.-). Catalysed by dihydrolipoyl dehydrogenase: 122413503; 2-oxoglutarate dehydrogenase E2 component (dihydrolipoamide succinyltransferase): 122408648; 2-oxoadipate dehydrogenase E1 component: 122410401.
- 2-Oxoadipate <=> L-2-Aminoadipate. L-2-Aminoadipate + 2-Oxoglutarate <=> 2-Oxoadipate + L-Glutamate (R01939, EC 2.6.1.39). Catalysed by kynurenine/2-aminoadipate aminotransferase: 122405741, 122409859, 122414829.
- Pyruvate => Acetyl-CoA. Pyruvate + CoA + NAD+ <=> Acetyl-CoA + CO2 + NADH + H+ (R00209, EC 1.2.1.104). Catalysed by pyruvate dehydrogenase E1 component subunit alpha: 122416918; pyruvate dehydrogenase E1 component subunit beta: Pdhb (122415425); dihydrolipoyl dehydrogenase: 122413503; pyruvate dehydrogenase E2 component (dihydrolipoyllysine-residue acetyltransferase): 122406676, muc (122407622).
- 3-Methyl-2-oxobutanoic acid => 2-Methylpropanoyl-CoA. 3-Methyl-2-oxobutanoic acid + CoA + NAD+ <=> 2-Methylpropanoyl-CoA + CO2 + NADH + H+ (R01210, EC 1.2.1.25). Catalysed by 2-oxoisovalerate dehydrogenase E1 component subunit alpha: BckdhA (122412753); 2-oxoisovalerate dehydrogenase E1 component subunit beta: BckdhB (122407078); dihydrolipoyl dehydrogenase: 122413503; 2-oxoisovalerate dehydrogenase E2 component (dihydrolipoyl transacylase): Dbct (122415532).
- 2-Oxobutanoate <=> (S)-2-Aminobutanoate. (S)-2-Aminobutanoate + 2-Oxoglutarate <=> 2-Oxobutanoate + L-Glutamate (R10991, EC 2.6.1.42). Catalysed by branched-chain amino acid aminotransferase: Bcat.
- 2-Oxobutanoate <=> (S)-2-Aminobutanoate. L-Alanine + 2-Oxobutanoate <=> Pyruvate + (S)-2-Aminobutanoate (R10992, EC 2.6.1.44). Catalysed by alanine-glyoxylate transaminase / (R)-3-amino-2-methylpropionate-pyruvate transaminase: 122414127.
- (S)-3-Methyl-2-oxopentanoic acid => (S)-2-Methylbutanoyl-CoA. (S)-3-Methyl-2-oxopentanoic acid + CoA + NAD+ <=> (S)-2-Methylbutanoyl-CoA + CO2 + NADH + H+ (R03171, EC 1.2.1.25). Catalysed by 2-oxoisovalerate dehydrogenase E1 component subunit alpha: BckdhA; 2-oxoisovalerate dehydrogenase E1 component subunit beta: BckdhB; dihydrolipoyl dehydrogenase: 122413503; 2-oxoisovalerate dehydrogenase E2 component (dihydrolipoyl transacylase): Dbct.
- Oxaloacetate <=> L-Aspartate. L-Aspartate + 2-Oxoglutarate <=> Oxaloacetate + L-Glutamate (R00355, EC 2.6.1.1). Catalysed by aspartate aminotransferase, cytoplasmic: Got1; aspartate aminotransferase, mitochondrial: Got2.
- 4-Methyl-2-oxopentanoate <=> L-Leucine. L-Leucine + 2-Oxoglutarate <=> 4-Methyl-2-oxopentanoate + L-Glutamate (R01090, EC 2.6.1.42). Catalysed by branched-chain amino acid aminotransferase: Bcat.
- 4-Methyl-2-oxopentanoate => 3-Methylbutanoyl-CoA. 4-Methyl-2-oxopentanoate + CoA + NAD+ <=> 3-Methylbutanoyl-CoA + CO2 + NADH + H+ (R01651, EC 1.2.1.25). Catalysed by 2-oxoisovalerate dehydrogenase E1 component subunit alpha: BckdhA; 2-oxoisovalerate dehydrogenase E1 component subunit beta: BckdhB; dihydrolipoyl dehydrogenase: 122413503; 2-oxoisovalerate dehydrogenase E2 component (dihydrolipoyl transacylase): Dbct.
- L-Alanine <=> Pyruvate. L-Alanine + Glyoxylate <=> Pyruvate + Glycine (R00369, EC 2.6.1.44). Catalysed by alanine-glyoxylate transaminase / (R)-3-amino-2-methylpropionate-pyruvate transaminase: 122414127; alanine-glyoxylate transaminase / serine-glyoxylate transaminase / serine-pyruvate transaminase: Agxt (122414508).
- Links 2-Oxo-5-methylthiopentanoic acid and Homomethionine. 2-Oxo-5-methylthiopentanoic acid + L-Amino acid <=> Homomethionine + 2-Oxo acid (R08622, EC 2.6.1.-). Catalysed by branched-chain amino acid aminotransferase: Bcat.
- Links 2-Oxo-6-methylthiohexanoic acid and Dihomomethionine. 2-Oxo-6-methylthiohexanoic acid + L-Amino acid <=> Dihomomethionine + 2-Oxo acid (R08626, EC 2.6.1.-). Catalysed by branched-chain amino acid aminotransferase: Bcat.

Name of this pathway: 2-Oxocarboxylic acid metabolism - Venturia canescens
KEGG pathway vcan01210
Class: Pathway map

## Modules complete in this genome
- Citrate cycle, first carbon oxidation, oxaloacetate => 2-oxoglutarate (M00010)
- Citrate cycle, second carbon oxidation, 2-oxoglutarate => oxaloacetate (M00011)
- Pyruvate oxidation, pyruvate => acetyl-CoA (M00307)
